Transport in an organism or community that the file does not name (part 1 of 2)
Subsystem of SRR9275015.asm1 (Gibbons-Lab/2021_microbiome_course_data), a genome-scale metabolic model of an organism or community that the file does not name. It holds 165 reactions and 110 genes.
The model file names no subsystems; reactions are grouped by the subsystem or pathway that their identifiers have in BiGG, VMH, KEGG or MetaCyc, so a group may be only a fragment of its pathway.

reaction | equation | compartment | EC | gene rule | PMID
2PGLYCt6: 2 Phosphoglycolate transport inout via proton symport | 2-Phosphoglycolate [extracellular space] + H+ [extracellular space] <=> 2-Phosphoglycolate [cytosol] + H+ [cytosol] | several | - | - | -
3MBAt6: 3 methylbutanoic acid transport H symport | 3 methylbutanoic acid [cytosol] + H+ [cytosol] <=> 3 methylbutanoic acid [extracellular space] + H+ [extracellular space] | several | - | - | -
4HBAt: MNXR68734 | 4-Hydroxy-benzyl alcohol [extracellular space] <=> 4-Hydroxy-benzyl alcohol [cytosol] | several | - | - | -
4HPRO_LT_Et: Trans-4-Hydroxy-L-proline transport (transport mechanism unknown - evidence from biolog data) | Trans 4 Hydroxy L proline [extracellular space] <=> Trans 4 Hydroxy L proline [cytosol] | several | - | - | -
ACAC_Et: Acetoacetate transport (transport mechanism unknown - evidence from biolog data) | Acetoacetate [extracellular space] <=> Acetoacetate [cytosol] | several | - | - | -
ACGApts: N-Acetyl-D-glucosamine transport via PEP:Pyr PTS | N-Acetyl-D-glucosamine [extracellular space] + Phosphoenolpyruvate [cytosol] => N-Acetyl-D-glucosamine 6-phosphate [cytosol] + Pyruvate [cytosol] | several | - | k141_16_16 or k141_3_11 or (k141_16_16 and k141_3_11) | -
GALpts: Galactose transport via PTS | D-Galactose [extracellular space] + Phosphoenolpyruvate [cytosol] <=> D-Galactose 6-phosphate [cytosol] + Pyruvate [cytosol] | several | - | k141_3_11 | -
ALAabc: L-alanine transport via ABC system | L-Alanine [extracellular space] + ATP [cytosol] + H2O [cytosol] => ADP [cytosol] + L-Alanine [cytosol] + H+ [cytosol] + Phosphate [cytosol] | several | - | k141_41_56 or k141_51_19 or k141_62_109 or k141_62_53 or (k141_66_130 and k141_66_131) | -
ARBT6Pt | Arbutin 6-phosphate [extracellular space] <=> Arbutin 6-phosphate [cytosol] | several | - | - | -
ARBTpts: Arbutin transport via PEPPyr PTS | Arbutin [extracellular space] + Phosphoenolpyruvate [cytosol] => Arbutin 6-phosphate [cytosol] + Pyruvate [cytosol] | several | - | k141_3_11 or (k141_16_16 and k141_3_11) | -
ARBabc: L-arabinose transport via ABC system | L-Arabinose [extracellular space] + ATP [cytosol] + H2O [cytosol] => ADP [cytosol] + L-Arabinose [cytosol] + H+ [cytosol] + Phosphate [cytosol] | several | 3.6.3.17 | k141_27_54 or (k141_51_52 and k141_52_120 and k141_67_20) | -
ARBt2r: L-arabinose transport via proton symport | L-Arabinose [extracellular space] + H+ [extracellular space] => L-Arabinose [cytosol] + H+ [cytosol] | several | - | k141_16_17 or k141_51_52 | -
ASCBpts: L-ascorbate transport via PEP:Pyr PTS | L-Ascorbate [extracellular space] + Phosphoenolpyruvate [cytosol] => L-ascorbate-6-phosphate [cytosol] + Pyruvate [cytosol] | several | - | k141_3_11 | -
ASNt2r: L asparagine reversible transport via proton symport | L-Asparagine [extracellular space] + H+ [extracellular space] => L-Asparagine [cytosol] + H+ [cytosol] | several | - | k141_79_75 | -
ASO3tex_1: Arsenite transport via diffusion (extracellular to cytoplasm) | Arsenite [cytosol] <=> Arsenite [extracellular space] | several | - | - | -
ASPabc: L-aspartate transport via ABC system | L-Aspartate [extracellular space] + ATP [cytosol] + H2O [cytosol] => ADP [cytosol] + L-Aspartate [cytosol] + H+ [cytosol] + Phosphate [cytosol] | several | 3.6.3.21 | k141_41_56 or k141_51_19 or k141_62_109 or k141_62_53 or (k141_62_109 and k141_62_53) | -
ASPt2r: L aspartate reversible transport via proton symport | L-Aspartate [extracellular space] + H+ [extracellular space] => L-Aspartate [cytosol] + H+ [cytosol] | several | - | k141_79_75 | -
BALAt2r: Beta Alanine transport in via proton symport | Beta-Alanine [extracellular space] + H+ [extracellular space] => Beta-Alanine [cytosol] + H+ [cytosol] | several | - | k141_79_37 | -
BTNt: Biotin ABC transporter | ATP [cytosol] + Biotin [extracellular space] + H2O [cytosol] => ADP [cytosol] + Biotin [cytosol] + H+ [cytosol] + Phosphate [cytosol] | several | - | k141_62_87 | -
CA2abc1: Calcium efflux  via ABC system | ATP [cytosol] + Calcium [cytosol] + H2O [cytosol] => ADP [cytosol] + Calcium [extracellular space] + H+ [cytosol] + Phosphate [cytosol] | several | 3.6.3.8 | k141_40_16 | -
CD2abc1: Cadmium transport out via ABC system | ATP [cytosol] + Cadmium [cytosol] + H2O [cytosol] => ADP [cytosol] + Cadmium [extracellular space] + H+ [cytosol] + Phosphate [cytosol] | several | 3.6.3.3, 3.6.3.46 | k141_66_114 | -
CELLBabc: Cellobiose transport via ATP transporter | ATP [cytosol] + Cellobiose [extracellular space] + H2O [cytosol] => ADP [cytosol] + Cellobiose [cytosol] + H+ [cytosol] + Phosphate [cytosol] | several | - | k141_52_53 and k141_64_13 and k141_74_65 | -
CHLabc: Choline transport via ABC system | ATP [cytosol] + Choline [extracellular space] + H2O [cytosol] => ADP [cytosol] + Choline [cytosol] + H+ [cytosol] + Phosphate [cytosol] | several | - | k141_33_9 and k141_51_61 and k141_79_144 | -
COAt | CoA [extracellular space] <=> CoA [cytosol] | several | - | - | -
CSNt2: Cytosine transport in via proton symport | Cytosine [extracellular space] + H+ [extracellular space] => Cytosine [cytosol] + H+ [cytosol] | several | - | k141_27_20 or k141_27_22 | -
CYSabc: L-cysteine transport via ABC system | ATP [cytosol] + L-Cysteine [extracellular space] + H2O [cytosol] => ADP [cytosol] + L-Cysteine [cytosol] + H+ [cytosol] + Phosphate [cytosol] | several | 3.6.3.21 | k141_41_56 or k141_51_19 or k141_62_109 or k141_62_53 or (k141_62_51 and k141_62_53) | -
DALAt2r: D-alanine transport via proton symport | D-Alanine [extracellular space] + H+ [extracellular space] => D-Alanine [cytosol] + H+ [cytosol] | several | - | k141_51_17 or k141_51_21 | -
DEXTRINt2: Dextrin transport in via proton symport | Dextrin [extracellular space] + H+ [extracellular space] => Dextrin [cytosol] + H+ [cytosol] | several | - | - | -
DIPEPabc1: Dipeptide transport via ABC system  ala asp | Ala L asp L [extracellular space] + ATP [cytosol] + H2O [cytosol] => ADP [cytosol] + Ala L asp L [cytosol] + H+ [cytosol] + Phosphate [cytosol] | several | - | k141_52_101 and k141_52_55 and k141_52_56 | -
DIPEPabc10: Dipeptide transport via ABC system  gly glu | ATP [cytosol] + Gly glu L [extracellular space] + H2O [cytosol] => ADP [cytosol] + Gly glu L [cytosol] + H+ [cytosol] + Phosphate [cytosol] | several | - | k141_52_101 and k141_52_55 and k141_52_56 | -
DIPEPabc12: Dipeptide transport via ABC system  met ala | ATP [cytosol] + H2O [cytosol] + Met L ala L C8H16N2O3S [extracellular space] => ADP [cytosol] + H+ [cytosol] + Met L ala L C8H16N2O3S [cytosol] + Phosphate [cytosol] | several | - | k141_52_101 and k141_52_55 and k141_52_56 | -
DIPEPabc13: Dipeptide transport via ABC system  gly asp | ATP [cytosol] + Gly asp L [extracellular space] + H2O [cytosol] => ADP [cytosol] + Gly asp L [cytosol] + H+ [cytosol] + Phosphate [cytosol] | several | - | k141_52_101 and k141_52_55 and k141_52_56 | -
DIPEPabc14: Dipeptide transport via ABC system  gly pro L | ATP [cytosol] + Gly pro L C7H12N2O3 [extracellular space] + H2O [cytosol] => ADP [cytosol] + Gly pro L C7H12N2O3 [cytosol] + H+ [cytosol] + Phosphate [cytosol] | several | - | k141_52_101 and k141_52_55 and k141_52_56 | -
DIPEPabc15: Dipeptide transport via ABC system  cgly | ATP [cytosol] + Cys Gly [extracellular space] + H2O [cytosol] => ADP [cytosol] + Cys Gly [cytosol] + H+ [cytosol] + Phosphate [cytosol] | several | - | k141_52_101 and k141_52_55 and k141_52_56 | -
DIPEPabc3: Dipeptide transport via ABC system  ala glu | Ala L glu L [extracellular space] + ATP [cytosol] + H2O [cytosol] => ADP [cytosol] + Ala L glu L [cytosol] + H+ [cytosol] + Phosphate [cytosol] | several | - | k141_52_101 and k141_52_55 and k141_52_56 | -
DIPEPabc8: Dipeptide transport via ABC system  gly asn | ATP [cytosol] + Gly asn L [extracellular space] + H2O [cytosol] => ADP [cytosol] + Gly asn L [cytosol] + H+ [cytosol] + Phosphate [cytosol] | several | - | k141_52_101 and k141_52_55 and k141_52_56 | -
DRIBtex_1: 5-Deoxy-D-ribose transport by diffusion | 5'-deoxyribose [cytosol] => 5'-deoxyribose [extracellular space] | several | - | - | -
DSERt2: D-serine transport via proton symport | H+ [extracellular space] + D-Serine [extracellular space] => H+ [cytosol] + D-Serine [cytosol] | several | - | k141_51_17 or k141_51_21 | -
DXYLUDtex: 1-deoxy-d-xyluose transport | 1-deoxy-D-xylulose [extracellular space] <=> 1-deoxy-D-xylulose [periplasm] | several | - | - | -
FE2abc: Iron (II) transport via ABC system | ATP [cytosol] + Fe2+ [extracellular space] + H2O [cytosol] => ADP [cytosol] + Fe2+ [cytosol] + H+ [cytosol] + Phosphate [cytosol] | several | - | k141_59_20 or k141_74_76 or k141_79_64 | -
FE3abc: Iron (III) transport via ABC system | ATP [cytosol] + Iron (Fe3+) [extracellular space] + H2O [cytosol] => ADP [cytosol] + Iron (Fe3+) [cytosol] + H+ [cytosol] + Phosphate [cytosol] | several | 3.6.3.30 | k141_39_39 or k141_54_29 or k141_59_61 or k141_64_9 or k141_79_64 | -
FE3t: Ferric iron uptake, plasma membrane | Iron (Fe3+) [extracellular space] <=> Iron (Fe3+) [cytosol] | several | - | k141_66_202 | -
FEDCabc: Iron  III  dicitrate transport via ABC system | ATP [cytosol] + 2 Citrate [extracellular space] + Iron (Fe3+) [extracellular space] + H2O [cytosol] => ADP [cytosol] + 2 Citrate [cytosol] + Iron (Fe3+) [cytosol] + H+ [cytosol] + Phosphate [cytosol] | several | - | k141_54_40 or k141_59_20 or k141_62_63 | -
FRUpts: D-fructose transport via PEP:Pyr PTS | D-Fructose [extracellular space] + Phosphoenolpyruvate [cytosol] => D-Fructose 1-phosphate [cytosol] + Pyruvate [cytosol] | several | - | k141_3_11 | -
FRUt3: D-fructose transport in via proton symport (periplasm) | D-Fructose [periplasm] + H+ [periplasm] => D-Fructose [cytosol] + H+ [cytosol] | several | - | k141_16_17 | -
GALTpts: Galactitol transport via PEP:Pyr PTS | Galactitol [extracellular space] + Phosphoenolpyruvate [cytosol] => Galactitol 1-phosphate [cytosol] + Pyruvate [cytosol] | several | - | k141_3_11 | -
GALabc: D-galactose transport via ABC system | ATP [cytosol] + D-Galactose [extracellular space] + H2O [cytosol] => ADP [cytosol] + D-Galactose [cytosol] + H+ [cytosol] + Phosphate [cytosol] | several | 3.6.3.17 | k141_16_9 or k141_62_97 | -
GALt2: D galactose transport in via proton symport | D-Galactose [extracellular space] + H+ [extracellular space] => D-Galactose [cytosol] + H+ [cytosol] | several | - | k141_16_17 or k141_23_18 | -
GAMpts: D-glucosamine transport via PEP:Pyr PTS | D-Glucosamine [extracellular space] + Phosphoenolpyruvate [cytosol] => D-Glucosamine 6-phosphate [cytosol] + Pyruvate [cytosol] | several | - | k141_16_16 or k141_3_11 | -
GLCabc: D-glucose transport via ABC system | ATP [cytosol] + D-Glucose [extracellular space] + H2O [cytosol] => ADP [cytosol] + D-Glucose [cytosol] + H+ [cytosol] + Phosphate [cytosol] | several | 3.6.3.17 | k141_16_9 or (k141_40_6 and k141_51_53) or (k141_52_121 and k141_66_1) or (k141_27_54 and k141_52_120 and k141_66_1 and k141_66_117) | -
GLCpts: D-glucose transport via PEP:Pyr PTS | D-Glucose [extracellular space] + Phosphoenolpyruvate [cytosol] => D-Glucose 6-phosphate [cytosol] + Pyruvate [cytosol] | several | - | k141_16_16 or k141_3_11 or (k141_16_16 and k141_3_11) | -
GLNabc: L-glutamine transport via ABC system | ATP [cytosol] + L-Glutamine [extracellular space] + H2O [cytosol] => ADP [cytosol] + L-Glutamine [cytosol] + H+ [cytosol] + Phosphate [cytosol] | several | 3.6.3.21 | k141_41_56 or k141_51_19 or k141_59_157 or k141_62_109 or k141_62_53 or (k141_41_55 and k141_62_109) or (k141_41_56 and k141_62_52) or (k141_59_157 and k141_62_108) or (k141_62_107 and k141_62_108 and k141_62_109 and k141_62_53) or (k141_62_50 and k141_62_51 and k141_62_52 and k141_62_53) | -
GLUCAN2abc: Glucan transport via ATP transporter | ATP [cytosol] + Beta-1,3/1,4-glucan (Barley, n=6, Glc beta1->3,4 Glc) [extracellular space] + H2O [cytosol] => ADP [cytosol] + Beta-1,3/1,4-glucan (Barley, n=6, Glc beta1->3,4 Glc) [cytosol] + H+ [cytosol] + Phosphate [cytosol] | several | - | - | -
GLUCANabc: Glucan transport via ATP transporter | ATP [cytosol] + Beta-1,3/1,4-glucan (Barley, n=4, Glc beta1->3,4 Glc) [extracellular space] + H2O [cytosol] => ADP [cytosol] + Beta-1,3/1,4-glucan (Barley, n=4, Glc beta1->3,4 Glc) [cytosol] + H+ [cytosol] + Phosphate [cytosol] | several | - | - | -
GLUabc: L-glutamate transport via ABC system | ATP [cytosol] + L-Glutamate [extracellular space] + H2O [cytosol] => ADP [cytosol] + L-Glutamate [cytosol] + H+ [cytosol] + Phosphate [cytosol] | several | 3.6.3.21 | k141_41_56 or k141_51_19 or k141_62_109 or k141_62_53 or (k141_41_55 and k141_62_109) or (k141_62_109 and k141_62_53) | -
GLUt2r: L glutamate transport via proton symport  reversible | L-Glutamate [extracellular space] + H+ [extracellular space] => L-Glutamate [cytosol] + H+ [cytosol] | several | - | k141_79_75 | -
GLYBabc: Glycine betaine transport via ABC system | ATP [cytosol] + Glycine betaine [extracellular space] + H2O [cytosol] => ADP [cytosol] + Glycine betaine [cytosol] + H+ [cytosol] + Phosphate [cytosol] | several | - | k141_74_32 or (k141_33_9 and k141_51_61 and k141_79_144) | -
GLYC3Pabc: Sn-Glycerol 3-phosphate transport via ABC system | ATP [cytosol] + Glycerol 3-phosphate [extracellular space] + H2O [cytosol] => ADP [cytosol] + Glycerol 3-phosphate [cytosol] + H+ [cytosol] + Phosphate [cytosol] | several | 3.6.3.20 | (k141_51_53 and k141_51_9) or (k141_51_53 and k141_66_1 and k141_66_117) | -
GLYabcpp: Glycine transport via ABC system | ATP [cytosol] + Glycine [periplasm] + H2O [cytosol] => ADP [cytosol] + Glycine [cytosol] + H+ [cytosol] + Phosphate [cytosol] | several | - | (k141_62_107 and k141_62_109 and k141_62_52) or (k141_66_128 and k141_66_129 and k141_66_130 and k141_66_131 and k141_66_134) | -
GTHRDt2_1: Glutathione transport | ATP [cytosol] + Reduced glutathione [extracellular space] + H2O [cytosol] => ADP [cytosol] + Reduced glutathione [cytosol] + H+ [cytosol] + Phosphate [cytosol] | several | - | k141_52_101 or (k141_52_101 and k141_52_54) or (k141_52_101 and k141_52_55) or (k141_62_109 and k141_62_53) or (k141_62_51 and k141_62_53) or (k141_52_101 and k141_52_54 and k141_52_55) or (k141_52_101 and k141_67_15 and k141_67_16) | -
H2St1: H2s transport (diffusion) | Hydrogen sulfide [cytosol] <=> Hydrogen sulfide [extracellular space] | several | - | none (spontaneous) | -
HEXSabc: Hexanesulfonate transport via ABC system | ATP [cytosol] + H2O [cytosol] + Hexanesulfonate [extracellular space] => ADP [cytosol] + H+ [cytosol] + Hexanesulfonate [cytosol] + Phosphate [cytosol] | several | - | k141_27_9 | -
HISabc: L-histidine transport via ABC system | ATP [cytosol] + H2O [cytosol] + L-Histidine [extracellular space] => ADP [cytosol] + H+ [cytosol] + L-Histidine [cytosol] + Phosphate [cytosol] | several | 3.6.3.21 | k141_41_56 or k141_51_19 or k141_62_109 or k141_62_53 | -
HISt2r: L histidine reversible transport via proton symport | H+ [extracellular space] + L-Histidine [extracellular space] => H+ [cytosol] + L-Histidine [cytosol] | several | - | k141_79_37 | -
HMPPtr: Hydroxymethl pyrimidine phosphate ABC transport | 4-Amino-5-hydroxymethyl-2-methylpyrimidine [extracellular space] + ATP [cytosol] + H2O [cytosol] => 4-Amino-5-hydroxymethyl-2-methylpyrimidine [cytosol] + ADP [cytosol] + H+ [cytosol] + Phosphate [cytosol] | several | - | k141_59_93 | -
ID3ACALDt: Indoleacetaldehyde transport  extracellular | Indole 3 acetaldehyde [cytosol] <=> Indole 3 acetaldehyde [extracellular space] | several | - | - | -
ILEabc: L-isoleucine transport via ABC system | ATP [cytosol] + H2O [cytosol] + L-Isoleucine [extracellular space] => ADP [cytosol] + H+ [cytosol] + L-Isoleucine [cytosol] + Phosphate [cytosol] | several | - | k141_41_56 or k141_51_19 or k141_62_109 or k141_62_53 or (k141_66_130 and k141_66_131) | -
ILEt2r: L isoleucine reversible transport via proton symport | H+ [extracellular space] + L-Isoleucine [extracellular space] => H+ [cytosol] + L-Isoleucine [cytosol] | several | - | k141_54_21 or k141_79_120 or (k141_54_20 and k141_54_21) | -
INOST_Et: Myo-Inositol transport (transport mechanism unknown - evidence from biolog data) | Myo-Inositol [extracellular space] <=> Myo-Inositol [cytosol] | several | - | - | -
INSTabc: Inositol transport in via ABC transport | ATP [cytosol] + H2O [cytosol] + Myo-Inositol [extracellular space] => ADP [cytosol] + H+ [cytosol] + Myo-Inositol [cytosol] + Phosphate [cytosol] | several | - | k141_66_1 | -
INSTt2: Inositol transport in via proton symport | H+ [extracellular space] + Myo-Inositol [extracellular space] => H+ [cytosol] + Myo-Inositol [cytosol] | several | - | k141_16_17 or k141_52_63 | -
LCTSabc: Lactose transport via ABC system (import) | ATP [cytosol] + H2O [cytosol] + Lactose [extracellular space] => ADP [cytosol] + H+ [cytosol] + Lactose [cytosol] + Phosphate [cytosol] | several | - | (k141_40_6 and k141_51_53) or (k141_51_9 and k141_67_26) | -
LCYSTabc: Cysteate transport via ABC system | L-Cysteate [extracellular space] + ATP [cytosol] + H2O [cytosol] => L-Cysteate [cytosol] + ADP [cytosol] + H+ [cytosol] + Phosphate [cytosol] | several | - | k141_27_9 | -
LEUabc: L-leucine transport via ABC system | ATP [cytosol] + H2O [cytosol] + L-Leucine [extracellular space] => ADP [cytosol] + H+ [cytosol] + L-Leucine [cytosol] + Phosphate [cytosol] | several | - | k141_41_56 or k141_51_19 or k141_62_109 or k141_62_53 or (k141_66_130 and k141_66_131) | -
LEUt4rpp: L-leucine transport in via sodium symport | L-Leucine [periplasm] + Sodium [periplasm] <=> L-Leucine [cytosol] + Sodium [cytosol] | several | - | k141_79_120 | -
LEUt2r: L leucine reversible transport via proton symport | H+ [extracellular space] + L-Leucine [extracellular space] => H+ [cytosol] + L-Leucine [cytosol] | several | - | k141_54_21 or k141_67_5 or k141_79_120 or (k141_54_20 and k141_54_21) | -
LIPOPBt: Lipoate transport via proton symport | H+ [extracellular space] + Lipoate [extracellular space] => H+ [cytosol] + Lipoate [cytosol] | several | - | k141_41_11 | -
LMN2abc: Laminoribiose transport via ABC-transporter | ATP [cytosol] + H2O [cytosol] + Laminaribiose [extracellular space] => ADP [cytosol] + H+ [cytosol] + Laminaribiose [cytosol] + Phosphate [cytosol] | several | - | k141_16_9 | -
MALTHPabc | ATP [cytosol] + H2O [cytosol] + Maltoheptaose [extracellular space] => ADP [cytosol] + H+ [cytosol] + Maltoheptaose [cytosol] + Phosphate [cytosol] | several | - | k141_52_121 and k141_66_1 | -
MALTHXabc: Maltohexaose transport via ABC system | ATP [cytosol] + H2O [cytosol] + Maltohexaose [extracellular space] => ADP [cytosol] + H+ [cytosol] + Maltohexaose [cytosol] + Phosphate [cytosol] | several | - | k141_51_52 and k141_51_53 and k141_66_1 and k141_67_20 | -
MALTTRabc: Maltotriose transport via ABC system | ATP [cytosol] + H2O [cytosol] + Maltotriose [extracellular space] => ADP [cytosol] + H+ [cytosol] + Maltotriose [cytosol] + Phosphate [cytosol] | several | 3.6.3 | k141_16_9 or k141_51_53 or (k141_51_52 and k141_51_53 and k141_66_1 and k141_67_20) | -
MALTabc: Maltose transport via ABC system | ATP [cytosol] + H2O [cytosol] + Maltose [extracellular space] => ADP [cytosol] + H+ [cytosol] + Maltose [cytosol] + Phosphate [cytosol] | several | 3.6.3.19 | k141_16_9 or k141_51_53 or k141_66_1 or (k141_40_5 and k141_40_6) or (k141_40_6 and k141_51_53) or (k141_51_52 and k141_51_53) or (k141_51_53 and k141_52_121) or (k141_52_121 and k141_66_1) or (k141_51_52 and k141_51_53 and k141_67_20) or (k141_27_54 and k141_52_120 and k141_66_1 and k141_66_117) | -